filtered-Reactions.tbl (DriesClose/Validation-PaRMMoSaHN): peptidoglycan maturation (meso-diaminopimelate containing)
Organism: an organism or community that the file does not name
5 reactions and 1 gene.

1. murein D,D-carboxypeptidase (murein5p5p) (periplasm), EC 3.4.16.4
   H2O + two linked disacharide pentapeptide murein units (uncrosslinked, middle of chain) <=> D-Alanine + two linked disacharide pentapeptide and tetrapeptide murein units (uncrosslinked, middle of chain)  (cytosol)
   Genes: OCPOBL_00045

2. murein D,D-carboxypeptidase (murein5px4p) (periplasm), EC 3.4.16.4
   D-Alanine + two disacharide linked murein units, tetrapeptide corsslinked tetrapeptide (A2pm->D-ala) (middle of chain) => H2O + two disacharide linked murein units, pentapeptide crosslinked tetrapeptide (A2pm->D-ala) (middle of chain)  (cytosol)
   Genes: OCPOBL_00045

3. murein D,D-carboxypeptidase (murein5px4px4p) (periplasm), EC 3.4.16.4
   D-Alanine + three disacharide linked murein units (tetrapeptide crosslinked tetrapeptide (A2pm->D-ala) & tetrapeptide corsslinked tetrapeptide (A2pm->D-ala)) (middle of chain) => H2O + three disacharide linked murein units (pentapeptide crosslinked tetrapeptide (A2pm->D-ala) tetrapeptide corsslinked tetrapeptide (A2pm->D-ala)) (middle of chain)  (cytosol)
   Genes: OCPOBL_00045

4. murein D,D-carboxypeptidase (murein5p4p) (periplasm), EC 3.4.16.4
   H2O + two linked disacharide pentapeptide and tetrapeptide murein units (uncrosslinked, middle of chain) <=> D-Alanine + two linked disacharide tetrapeptide murein units (uncrosslinked, middle of chain)  (cytosol)
   Genes: OCPOBL_00045

5. murein D,D-carboxypeptidase (murein5p3p) (periplasm), EC 3.4.16.4
   H2O + two linked disacharide pentapeptide and tripeptide murein units (uncrosslinked, middle of chain) <=> D-Alanine + two linked disacharide tetrapeptide and tripeptide murein units (uncrosslinked, middle of chain)  (cytosol)
   Genes: OCPOBL_00045